One subsystem of AGORA 1.03 Peptoniphilus indolicus ATCC 29427, a genome-scale metabolic model of Peptoniphilus indolicus ATCC 29427: 11 reactions and 10 genes.

reaction | equation | compartment | EC | gene rule | PMID
adenylsuccinate lyase | N6-(1,2-Dicarboxyethyl)-AMP ⇌ AMP + Fumarate | cytosol | 4.3.2.2 | g.28898.CDS.1945 or g.28898.CDS.1945 | -
adenylosuccinate lyase | (S)-2-[5-Amino-1-(5-phospho-D-ribosyl)imidazole-4-carboxamido]succinate ⇌ 5-Amino-1-(5-Phospho-D-ribosyl)imidazole-4-carboxamide + Fumarate | cytosol | 4.3.2.2 | g.28898.CDS.1945 or g.28898.CDS.1945 | -
Phosphoribosylaminoimidazolecarboxamide Formyltransferase | 10-Formyltetrahydrofolate + 5-Amino-1-(5-Phospho-D-ribosyl)imidazole-4-carboxamide ⇌ 5-Formamido-1-(5-phospho-D-ribosyl)imidazole-4-carboxamide + 5,6,7,8-Tetrahydrofolate | cytosol | 2.1.2.3 | g.28898.CDS.520 and g.28898.CDS.520 | -
IMP Cyclohydrolase | Water + IMP ⇌ 5-Formamido-1-(5-phospho-D-ribosyl)imidazole-4-carboxamide | cytosol | 2.1.2.3, 3.5.4.10 | g.28898.CDS.520 and g.28898.CDS.520 | -
Glutamine Phosphoribosyldiphosphate Amidotransferase | L-glutamine + Water + 5-Phospho-alpha-D-ribose 1-diphosphate → L-glutamate(1-) + Diphosphate + 5-Phospho-beta-D-ribosylamine | cytosol | 2.4.2.14 | g.28898.CDS.1564 | -
phosphoribosylglycinamide synthetase | ATP + Glycine + 5-Phospho-beta-D-ribosylamine → ADP + N1-(5-Phospho-D-ribosyl)glycinamide + proton + hydrogenphosphate | cytosol | - | g.28898.CDS.381 | -
phosphoribosylglycinamide formyltransferase, irreversible | 10-Formyltetrahydrofolate + N1-(5-Phospho-D-ribosyl)glycinamide → N2-Formyl-N1-(5-phospho-D-ribosyl)glycinamide + proton + 5,6,7,8-Tetrahydrofolate | cytosol | - | g.28898.CDS.341 or g.28898.CDS.341 | -
Phosphoribosylformylglycinamidine Synthase | ATP + N2-Formyl-N1-(5-phospho-D-ribosyl)glycinamide + L-glutamine + Water → ADP + 2-(Formamido)-N1-(5-phospho-D-ribosyl)acetamidine + L-glutamate(1-) + proton + hydrogenphosphate | cytosol | 6.3.5.3 | unknown gene and (g.28898.CDS.1961 or g.28898.CDS.1852) and (g.28898.CDS.1852 or g.28898.CDS.1961) | -
phosphoribosylaminoimidazole synthase | ATP + 2-(Formamido)-N1-(5-phospho-D-ribosyl)acetamidine → ADP + 5-amino-1-(5-phospho-D-ribosyl)imidazole + 2 proton + hydrogenphosphate | cytosol | 6.3.3.1 | g.28898.CDS.391 or g.28898.CDS.391 | -
Phosphoribosylaminoimidazole carboxylase | 5-amino-1-(5-phospho-D-ribosyl)imidazole + ATP + Bicarbonate → 5-amino-1-(5-phospho-D-ribosyl)imidazole-4-carboxylate + ADP + proton + hydrogenphosphate | cytosol | - | unknown gene and g.28898.CDS.499 | -
phosphoribosylaminoimidazolesuccinocarboxamide synthase | 5-amino-1-(5-phospho-D-ribosyl)imidazole-4-carboxylate + L-aspartate(1-) + ATP → (S)-2-[5-Amino-1-(5-phospho-D-ribosyl)imidazole-4-carboxamido]succinate + ADP + proton + hydrogenphosphate | cytosol | 6.3.2.6 | g.28898.CDS.1334 or g.28898.CDS.391 | -

Genes: g.28898.CDS.1945, g.28898.CDS.520, g.28898.CDS.499, g.28898.CDS.341, g.28898.CDS.1564, g.28898.CDS.381, g.28898.CDS.391, g.28898.CDS.1334, g.28898.CDS.1961, g.28898.CDS.1852

Subsystem: Purine synthesis